Lysine biosynthesis in Marivirga tractuosa DSM 4126
Subsystem of KBase model GCF_000183425.1, a genome-scale metabolic model of Marivirga tractuosa DSM 4126. It holds 9 reactions and 6 genes.
The model file names no subsystems; reactions are grouped by the subsystem or pathway that their identifiers have in BiGG, VMH, KEGG or MetaCyc, so a group may be only a fragment of its pathway.

1. N6-(L-1,3-Dicarboxypropyl)-L-lysine:NADP+ oxidoreductase (rxn01663_c0), EC 1.5.1.10
   H2O + NADP + Saccharopine ⇌ NADPH + L-Glutamate + H+ + 2-Aminoadipate 6-semialdehyde  (cytosol)
   Genes: FTRAC_RS18630

2. N6-Acetyl-LL-2,6-diaminoheptanedioate amidohydrolase (rxn01972_c0), EC 3.5.1.47
   H2O + N-acetyl-LL-2,6-diaminopimelate ⇌ Acetate + LL-2,6-Diaminopimelate  (cytosol)
   Genes: FTRAC_RS08825

3. LL-2,6-Diaminoheptanedioate 2-epimerase (rxn01974_c0), EC 5.1.1.7
   LL-2,6-Diaminopimelate ⇌ meso-2,6-Diaminopimelate  (cytosol)
   Genes: FTRAC_RS08840

4. UDP-N-acetylmuramoyl-L-alanyl-D-glutamate:(L)-meso-2,6-diaminoheptanedioate gamma-ligase (ADP-forming) (rxn02011_c0), EC 6.3.2.13
   ATP + meso-2,6-Diaminopimelate + UDP-N-acetylmuramoyl-L-alanyl-D-glutamate → ADP + Phosphate + H+ + UDP-N-acetylmuramoyl-L-alanyl-D-gamma-glutamyl-meso-2-6-diaminopimelate  (cytosol)
   Genes: FTRAC_RS16440

5. UDP-N-acetylmuramoyl-L-alanyl-D-glutamyl-meso-2,6-diaminoheptanedioate:D-alanyl-D-alanine ligase(ADP-forming) (rxn03164_c0), EC 6.3.2.10, 6.3.2.15
   ATP + Ala-Ala + UDP-N-acetylmuramoyl-L-alanyl-D-gamma-glutamyl-meso-2-6-diaminopimelate → ADP + Phosphate + H+ + UDP-N-acetylmuramoyl-L-alanyl-D-glutamyl-6-carboxy-L-lysyl-D-alanyl- D-alanine  (cytosol)

6. meso-2,6-diaminoheptanedioate carboxy-lyase (L-lysine-forming) (rxn00313_c0), EC 4.1.1.20
   H+ + meso-2,6-Diaminopimelate → CO2 + L-Lysine  (cytosol)
   Genes: FTRAC_RS10795

7. rxn03012 (rxn03012_c0), EC 3.5.99.-
   L-2-Amino-6-oxopimelate → H2O + H+ + tetrahydrodipicolinate  (cytosol)

8. Succinyl-CoA:2,3,4,5-tetrahydropyridine-2,6-dicarboxylate N-succinyltransferase (rxn03031_c0), EC 2.3.1.117
   CoA + N-Succinyl-L-2-amino-6-oxopimelate → H2O + Succinyl-CoA + tetrahydrodipicolinate  (cytosol)
   Genes: FTRAC_RS03455

9. 2,3,4,5-Tetrahydrodipicolinate:NADP+ oxidoreductase (rxn02929_c0), EC 1.3.1.26
   NADPH + H+ + Dihydrodipicolinate → NADP + tetrahydrodipicolinate  (cytosol)

Genes: FTRAC_RS18630, FTRAC_RS08840, FTRAC_RS08825, FTRAC_RS16440, FTRAC_RS10795, FTRAC_RS03455